MGYG000311580.gff (ParkinsonLab/ChickenGIT_modeling): Entner-Doudoroff pathway III (semi-phosphorylative)
Organism: an organism or community that the file does not name
15 reactions and 5 genes.

1. ATP:pyruvate 2-O-phosphotransferase (rxn00148_c0), EC 2.7.1.40
   H+ + ADP + Phosphoenolpyruvate -> Pyruvate + ATP  (cytosol)
   Genes: MGYG000311580_20_42343_43758

2. 2-dehydro-3-deoxy-D-galactonate-6-phosphate D-glyceraldehyde-3-phosphate-lyase (pyruvate-forming) (rxn00783_c0), EC 4.1.2.55, 4.1.2.14
   2-Dehydro-3-deoxy-D-galactonate 6-phosphate <-> Pyruvate + Glyceraldehyde3-phosphate  (cytosol)

3. 2-dehydro-3-deoxy-D-gluconate-6-phosphate D-glyceraldehyde-3-phosphate-lyase (rxn03884_c0), EC 4.1.2.55, 4.1.2.14
   2-Keto-3-deoxy-6-phosphogluconate <-> Pyruvate + Glyceraldehyde3-phosphate  (cytosol)

4. D-4-Hydroxy-2-oxoglutarate glyoxylate-lyase (rxn15044_c0), EC 4.1.2.55, 4.1.2.14
   (2R)-2-hydroxy-4-oxopentanedioate <-> Pyruvate + Glyoxalate  (cytosol)

5. GTP:pyruvate 2-O-phosphotransferase (rxn00304_c0), EC 2.7.1.40
   H+ + Phosphoenolpyruvate + GDP -> Pyruvate + GTP  (cytosol)
   Genes: MGYG000311580_20_42343_43758

6. CTP:pyruvate 2-O-phosphotransferase (rxn00411_c0), EC 2.7.1.40
   H+ + Phosphoenolpyruvate + CDP -> Pyruvate + CTP  (cytosol)
   Genes: MGYG000311580_20_42343_43758

7. UTP:pyruvate 2-O-phosphotransferase (rxn00460_c0), EC 2.7.1.40
   H+ + UDP + Phosphoenolpyruvate -> Pyruvate + UTP  (cytosol)
   Genes: MGYG000311580_20_42343_43758

8. ITP:pyruvate 2-O-phosphotransferase (rxn00517_c0), EC 2.7.1.40
   H+ + Phosphoenolpyruvate + IDP -> Pyruvate + ITP  (cytosol)
   Genes: MGYG000311580_20_42343_43758

9. dATP:pyruvate 2-O-phosphotransferase (rxn00840_c0), EC 2.7.1.40
   H+ + Phosphoenolpyruvate + dADP -> Pyruvate + dATP  (cytosol)
   Genes: MGYG000311580_20_42343_43758

10. 2-Phospho-D-glycerate 2,3-phosphomutase (rxn01106_c0), EC 5.4.2.12
   2-Phospho-D-glycerate <-> 3-Phosphoglycerate  (cytosol)
   Genes: MGYG000311580_3_36930_35377

11. D-gluconate hydro-lyase (2-dehydro-3-deoxy-D-gluconate-forming) (rxn01121_c0), EC 4.2.1.140, 4.2.1.39
   GLCN -> H2O + 2-keto-3-deoxygluconate  (cytosol)
   Genes: MGYG000311580_23_8070_9722

12. ATP:2-dehydro-3-deoxy-D-gluconate 6-phosphotransferase (rxn01123_c0), EC 2.7.1.178, 2.7.1.45
   ATP + 2-keto-3-deoxygluconate -> H+ + ADP + 2-Keto-3-deoxy-6-phosphogluconate  (cytosol)
   Genes: MGYG000311580_4_83710_82724 or MGYG000311580_6_17585_18607

13. ATP:2-dehydro-3-deoxy-D-gluconate 6-phosphotransferase (rxn15220_c0), EC 2.7.1.178, 2.7.1.45
   ATP + 2-keto-3-deoxygluconate -> H+ + ADP + 2-Dehydro-3-deoxy-D-galactonate 6-phosphate  (cytosol)
   Genes: MGYG000311580_4_83710_82724 or MGYG000311580_6_17585_18607

14. dGTP:pyruvate 2-O-phosphotransferase (rxn01354_c0), EC 2.7.1.40
   H+ + Phosphoenolpyruvate + dGDP -> Pyruvate + dGTP  (cytosol)
   Genes: MGYG000311580_20_42343_43758

15. NTP:pyruvate O2-phosphotransferase (rxn01667_c0), EC 2.7.1.40
   H+ + Phosphoenolpyruvate + NDP -> Pyruvate + NTP  (cytosol)
   Genes: MGYG000311580_20_42343_43758

Genes: MGYG000311580_20_42343_43758, MGYG000311580_3_36930_35377, MGYG000311580_23_8070_9722, MGYG000311580_4_83710_82724, MGYG000311580_6_17585_18607